One subsystem of SRR9222178.asm1 (Gibbons-Lab/2021_microbiome_course_data), a genome-scale metabolic model of an organism or community that the file does not name: 3 reactions and 4 genes.
The model file names no subsystems; reactions are grouped by the subsystem or pathway that their identifiers have in BiGG, VMH, KEGG or MetaCyc, so a group may be only a fragment of its pathway.

reaction | equation | compartment | EC | gene rule | PMID
Acid phosphatase (FMN) | FMN C17H19N4O9P + H2O => Phosphate + Riboflavin C17H20N4O6 | cytosol | 3.1.3.102, 3.1.3.2 | k141_131_23 or k141_76_62 | -
GTP cyclohydrolase II | GTP + 3 H2O => 2 5 Diamino 6 hydroxy 4 5 phosphoribosylamino pyrimidine + Formate + 2 H+ + Diphosphate | cytosol | - | k141_183_1 | -
Diaminohydroxyphosphoribosylaminopyrimidine deaminase | 2 5 Diamino 6 hydroxy 4 5 phosphoribosylamino pyrimidine + H2O + H+ => 5-Amino-6-(5'-phosphoribosylamino)uracil + Ammonium | cytosol | - | k141_214_10 | -

Genes: k141_131_23, k141_76_62, k141_214_10, k141_183_1

Subsystem: Riboflavin metabolism